One subsystem of Arabidopsis_thaliana_SEED_model (SysBioInra/RBApy), a genome-scale metabolic model of Arabidopsis thaliana: 3 reactions and 2 genes.
The model file names no subsystems; reactions are grouped by the subsystem or pathway that their identifiers have in BiGG, VMH, KEGG or MetaCyc, so a group may be only a fragment of its pathway.

1. IscS, EC 2.8.1.7
   L-Cysteine + -Cys- <=> L-Alanine + 3-disulfanylalanine residue  (cytosol_0)
   Genes: NFS1 [AT5G65720.1]

2. IscS, EC 2.8.1.7
   L-Cysteine + -Cys- <=> L-Alanine + 3-disulfanylalanine residue  (stroma_0)
   Genes: CPNIFS [AT1G08490.1]

3. IscS, EC 2.8.1.7
   L-Cysteine + -Cys- <=> L-Alanine + 3-disulfanylalanine residue  (mitochondria_0)
   Genes: NFS1 [AT5G65720.1]

Subsystem: molybdenum cofactor biosynthesis